# Cardiolipin Biosynthesis CL(22:6(4Z,7Z,10Z,13Z,16Z,19Z)/14:0/22:5(7Z,10Z,13Z,16Z,19Z)/20:5(5Z,8Z,11Z,14Z,17Z)) (SMP0230115)

Organism: Homo sapiens
Category: Metabolite Pathway / Metabolic

## Reactions among these elements
1. Dihydroxyacetone phosphate + NADH => Glycerol 3-phosphate + NAD; catalyst: Glycerol-3-phosphate dehydrogenase [NAD(+)], cytoplasmic (GPD1)
2. Docosahexaenoyl-CoA + Glycerol 3-phosphate => Coenzyme A + LysoPA(22:6(4Z,7Z,10Z,13Z,16Z,19Z)/0:0); catalyst: Glycerol-3-phosphate acyltransferase (GPAM)

## Proteins
Glycerol-3-phosphate dehydrogenase [NAD(+)], cytoplasmic (GPD1, P21695); 1-Acyl-sn-glycerol-3-phosphate acyltransferase epsilon (AGPAT5, Q9NUQ2); Phosphatidate cytidylyltransferase 2 (CDS2, O95674); CDP-diacylglycerol--glycerol-3-phosphate 3-phosphatidyltransferase, mitochondrial (PGS1, Q32NB8); Phosphatidylglycerophosphatase and protein-tyrosine phosphatase 1 (PTPMT1, Q8WUK0); Cardiolipin synthase (CRLS1, Q9UJA2); Glycerol-3-phosphate acyltransferase

## Genes in the diagram
GPAM

## Metabolites
Coenzyme A; Cytidine monophosphate; Cytidine triphosphate; Dihydroxyacetone phosphate; Docosahexaenoyl-CoA; Glycerol 3-phosphate; Hydrogen Ion; LysoPA(22:6(4Z,7Z,10Z,13Z,16Z,19Z)/0:0); NAD; NADH; PA(22:6(4Z,7Z,10Z,13Z,16Z,19Z)/14:0); PG(16:0/16:0); Phosphate; Pyrophosphate; Tetradecanoyl-CoA ; Water

## Summary
Cardiolipin (CL) is an important component of the inner mitochondrial membrane where it constitutes about 20% of the total lipid composition. It is essential for the optimal function of numerous enzymes that are involved in mitochondrial energy metabolism (Wikipedia). Cardiolipin biosynthesis occurs mainly in the mitochondria, but there also exists an alternative synthesis route for CDP-diacylglycerol that takes place in the endoplasmic reticulum. This second route may supplement this pathway. All membrane-localized enzymes are coloured dark green in the image. First, dihydroxyacetone phosphate (or glycerone phosphate) from glycolysis is used by the cytosolic enzyme glycerol-3-phosphate dehydrogenase [NAD(+)] to synthesize sn-glycerol 3-phosphate. Second, the mitochondrial outer membrane enzyme glycerol-3-phosphate acyltransferase esterifies an acyl-group to the sn-1 position of sn-glycerol 3-phosphate to form 1-acyl-sn-glycerol 3-phosphate (lysophosphatidic acid or LPA). Third, the enzyme 1-acyl-sn-glycerol-3-phosphate acyltransferase converts LPA into phosphatidic acid (PA or 1,2-diacyl-sn-glycerol 3-phosphate) by esterifying an acyl-group to the sn-2 position of the glycerol backbone. PA is then transferred to the inner mitochondrial membrane to continue cardiolipin synthesis. Fourth, magnesium-dependent phosphatidate cytidylyltransferase catalyzes the conversion of PA into CDP-diacylglycerol. Fifth, CDP-diacylglycerol--glycerol-3-phosphate 3-phosphatidyltransferase synthesizes phosphatidylglycerophosphate (PGP). Sixth, phosphatidylglycerophosphatase and protein-tyrosine phosphatase dephosphorylates PGP to form phosphatidylglycerol (PG). Last, cardiolipin synthase catalyzes the synthesis of cardiolipin by transferring a phosphatidyl group from a second CDP-diacylglycerol to PG. It requires a divalent metal cation cofactor.

## References
PMID 16678169, PMID 21173190, PMID 22409430, PMID 18238778, PMID 16460752, PMID 24549054, PMID 7772607, PMID 14702039, PMID 17974005